2-Oxocarboxylic acid metabolism - Natronorubrum aibiense
KEGG pathway nas01210
Organism: Natronorubrum aibiense (Prokaryotes > Archaea > Methanobacteriota > Natronorubrum)
The steps and any description are KEGG's general ones. This genome's genes are matched to them by orthology.
Class: Pathway map

2-Oxocarboxylic acids, also called 2-oxo acids and alpha-keto acids, are the most elementary set of metabolites that includes pyruvate (2-oxopropanoate), 2-oxobutanoate, oxaloacetate (2-oxosuccinate) and 2-oxoglutarate. This diagram illustrates the architecture of chain extension and modification reaction modules for 2-oxocarboxylic acids. The chain extension module RM001 is a tricarboxylic pathway where acetyl-CoA derived carbon is used to extend the chain length by one. The chain modification modules RM002 (including RM032) and RM033, together with a reductive amination step (RC00006 or RC00036), generate basic and branched-chain amino acids, respectively. The modification module RM030 is used in the biosynthesis of glucosinolates, a class of plant secondary metabolites, for conversion to oxime followed by addition of thio-glucose moiety. Furthermore, the chain extension from 2-oxoadipate to 2-oxosuberate is followed by coenzyme B biosynthesis in methonogenic archaea.

Valine/isoleucine biosynthesis, pyruvate => valine / 2-oxobutanoate => isoleucine (module M00019, complete in this genome):
(1) Pyruvate => (S)-2-Acetolactate. (S)-2-Acetolactate + CO2 <=> 2 Pyruvate (R00226, EC 2.2.1.6). Catalysed by acetolactate synthase I/II/III large subunit: ilvB (GCU68_01780), GCU68_19265; acetolactate synthase I/III small subunit: ilvN (GCU68_01775).
(2) (S)-2-Acetolactate <=> 3-Hydroxy-3-methyl-2-oxobutanoic acid (R05071, EC 1.1.1.86). Catalysed by ketol-acid reductoisomerase: ilvC (GCU68_01770).
(3) 3-Hydroxy-3-methyl-2-oxobutanoic acid => (R)-2,3-Dihydroxy-3-methylbutanoate. (R)-2,3-Dihydroxy-3-methylbutanoate + NADP+ <=> 3-Hydroxy-3-methyl-2-oxobutanoic acid + NADPH + H+ (R04440, EC 1.1.1.86). Catalysed by ketol-acid reductoisomerase: ilvC.
* Alternative to steps 2-3: (S)-2-Acetolactate => (R)-2,3-Dihydroxy-3-methylbutanoate. (R)-2,3-Dihydroxy-3-methylbutanoate + NADP+ <=> (S)-2-Acetolactate + NADPH + H+ (R04439, EC 1.1.1.86). Catalysed by ketol-acid reductoisomerase: ilvC.
(4) (R)-2,3-Dihydroxy-3-methylbutanoate => 3-Methyl-2-oxobutanoic acid. (R)-2,3-Dihydroxy-3-methylbutanoate <=> 3-Methyl-2-oxobutanoic acid + H2O (R04441, EC 4.2.1.9). Catalysed by dihydroxy-acid dehydratase: ilvD (GCU68_15685).
(5) 3-Methyl-2-oxobutanoic acid <=> L-Valine. L-Valine + 2-Oxoglutarate <=> 3-Methyl-2-oxobutanoic acid + L-Glutamate (R01214, EC 2.6.1.42). Catalysed by branched-chain amino acid aminotransferase: GCU68_01220, GCU68_12695.
(6) New starting compound: 2-Oxobutanoate => (S)-2-Aceto-2-hydroxybutanoate. Pyruvate + 2-Oxobutanoate <=> (S)-2-Aceto-2-hydroxybutanoate + CO2 (R08648, EC 2.2.1.6). Catalysed by acetolactate synthase I/II/III large subunit: ilvB, GCU68_19265; acetolactate synthase I/III small subunit: ilvN.
(7) (S)-2-Aceto-2-hydroxybutanoate <=> (R)-3-Hydroxy-3-methyl-2-oxopentanoate (R05069, EC 1.1.1.86). Catalysed by ketol-acid reductoisomerase: ilvC.
(8) (R)-3-Hydroxy-3-methyl-2-oxopentanoate => (R)-2,3-Dihydroxy-3-methylpentanoate. (R)-2,3-Dihydroxy-3-methylpentanoate + NADP+ <=> (R)-3-Hydroxy-3-methyl-2-oxopentanoate + NADPH + H+ (R05068, EC 1.1.1.86). Catalysed by ketol-acid reductoisomerase: ilvC.
(9) (R)-2,3-Dihydroxy-3-methylpentanoate => (S)-3-Methyl-2-oxopentanoic acid. (R)-2,3-Dihydroxy-3-methylpentanoate <=> (S)-3-Methyl-2-oxopentanoic acid + H2O (R05070, EC 4.2.1.9). Catalysed by dihydroxy-acid dehydratase: ilvD.
(10) (S)-3-Methyl-2-oxopentanoic acid <=> L-Isoleucine. L-Isoleucine + 2-Oxoglutarate <=> (S)-3-Methyl-2-oxopentanoic acid + L-Glutamate (R02199, EC 2.6.1.42). Catalysed by branched-chain amino acid aminotransferase: GCU68_01220, GCU68_12695.

Citrate cycle, first carbon oxidation, oxaloacetate => 2-oxoglutarate (module M00010, complete in this genome):
(1) Oxaloacetate + Acetyl-CoA => Citrate. Citrate + CoA <=> Acetyl-CoA + H2O + Oxaloacetate (R00351, EC 2.3.3.1). Catalysed by citrate synthase: GCU68_02295.
(2) Citrate => Isocitrate. Citrate <=> cis-Aconitate + H2O (R01325, EC 4.2.1.3). Catalysed by aconitate hydratase: GCU68_08520, acnA (GCU68_14080), acnA (GCU68_17770). Then: Isocitrate <=> cis-Aconitate + H2O (R01900, EC 4.2.1.3). Catalysed by aconitate hydratase: GCU68_08520, acnA. Alternatively: Citrate <=> Isocitrate (R01324, EC 4.2.1.3). Catalysed by aconitate hydratase: GCU68_08520, acnA.
(3) Isocitrate => 2-Oxoglutarate. Isocitrate + NADP+ <=> Oxalosuccinate + NADPH + H+ (R01899, EC 1.1.1.42). Catalysed by isocitrate dehydrogenase: icd (GCU68_03295). Then: Oxalosuccinate <=> 2-Oxoglutarate + CO2 (R00268, EC 1.1.1.42). Catalysed by isocitrate dehydrogenase: icd. Alternatively: Isocitrate + NADP+ <=> 2-Oxoglutarate + CO2 + NADPH + H+ (R00267, EC 1.1.1.42). Catalysed by isocitrate dehydrogenase: icd.

Ornithine biosynthesis, mediated by LysW, glutamate => ornithine (module M00763, complete in this genome):
(1) L-Glutamate => LysW-L-glutamate. L-Glutamate + alpha-Aminoadipate carrier protein LysW + ATP <=> LysW-L-glutamate + ADP + Orthophosphate (R10929, EC 6.3.2.60). Catalysed by glutamate---[amino group carrier protein] ligase: lysX (GCU68_05005).
(2) LysW-L-glutamate => LysW-L-glutamyl 5-phosphate. LysW-L-glutamate + ATP <=> LysW-L-glutamyl 5-phosphate + ADP (R10930, EC 2.7.2.19). Catalysed by [amino group carrier protein]-L-2-aminoadipate/L-glutamate 6-kinase: GCU68_04995.
(3) LysW-L-glutamyl 5-phosphate => LysW-L-glutamate 5-semialdehyde. LysW-L-glutamyl 5-phosphate + NADPH + H+ <=> LysW-L-glutamate 5-semialdehyde + NADP+ + Orthophosphate (R10931, EC 1.2.1.106). Catalysed by [amino group carrier protein]-6-phospho-L-2-aminoadipate/5-phospho-L-glutamate reductase: GCU68_05000.
(4) LysW-L-glutamate 5-semialdehyde => LysW-L-ornithine. LysW-L-glutamate 5-semialdehyde + L-Glutamate <=> LysW-L-ornithine + 2-Oxoglutarate (R10932, EC 2.6.1.-). Catalysed by [amino-group carrier protein]-gamma-(L-lysyl/L-ornithyl)-L-glutamate aminotransferase: GCU68_04990.
(5) LysW-L-ornithine => L-Ornithine. LysW-L-ornithine + H2O <=> L-Ornithine + alpha-Aminoadipate carrier protein LysW (R10933, EC 3.5.1.132). Catalysed by [amino group carrier protein]-lysine/ornithine hydrolase: GCU68_04985.

Isoleucine biosynthesis, pyruvate => 2-oxobutanoate (module M00535, complete in this genome):
(1) Pyruvate => (R)-2-Methylmalate. Acetyl-CoA + Pyruvate + H2O <=> (R)-2-Methylmalate + CoA (R07399, EC 2.3.3.21). Catalysed by (R)-citramalate synthase: GCU68_00345.
(2) (R)-2-Methylmalate => 2-Methylmaleate. (R)-2-Methylmalate <=> 2-Methylmaleate + H2O (R03896, EC 4.2.1.35). Catalysed by 3-isopropylmalate/(R)-2-methylmalate dehydratase large subunit: leuC (GCU68_01760); 3-isopropylmalate/(R)-2-methylmalate dehydratase small subunit: leuD (GCU68_01755).
(3) 2-Methylmaleate => D-erythro-3-Methylmalate. 2-Methylmaleate + H2O <=> D-erythro-3-Methylmalate (R03898, EC 4.2.1.35). Catalysed by 3-isopropylmalate/(R)-2-methylmalate dehydratase large subunit: leuC; 3-isopropylmalate/(R)-2-methylmalate dehydratase small subunit: leuD.
(4) D-erythro-3-Methylmalate => 2-Oxobutanoate. 2-Oxobutanoate + CO2 + NADH + H+ <=> D-erythro-3-Methylmalate + NAD+ (R00994, EC 1.1.1.85). Catalysed by 3-isopropylmalate dehydrogenase: GCU68_01740.

Leucine biosynthesis, 2-oxoisovalerate => 2-oxoisocaproate (module M00432, complete in this genome):
(1) 3-Methyl-2-oxobutanoic acid + Acetyl-CoA => alpha-Isopropylmalate. alpha-Isopropylmalate + CoA <=> Acetyl-CoA + 3-Methyl-2-oxobutanoic acid + H2O (R01213, EC 2.3.3.13). Catalysed by 2-isopropylmalate synthase: GCU68_01785.
(2) alpha-Isopropylmalate => (2R,3S)-3-Isopropylmalate. alpha-Isopropylmalate <=> 2-Isopropylmaleate + H2O (R03968, EC 4.2.1.33). Catalysed by 3-isopropylmalate/(R)-2-methylmalate dehydratase large subunit: leuC; 3-isopropylmalate/(R)-2-methylmalate dehydratase small subunit: leuD. Then: (2R,3S)-3-Isopropylmalate <=> 2-Isopropylmaleate + H2O (R04001, EC 4.2.1.33). Catalysed by 3-isopropylmalate/(R)-2-methylmalate dehydratase large subunit: leuC; 3-isopropylmalate/(R)-2-methylmalate dehydratase small subunit: leuD.
(3) (2R,3S)-3-Isopropylmalate => 4-Methyl-2-oxopentanoate. (2R,3S)-3-Isopropylmalate + NAD+ <=> (2S)-2-Isopropyl-3-oxosuccinate + NADH + H+ (R04426, EC 1.1.1.85). Catalysed by 3-isopropylmalate dehydrogenase: GCU68_01740. Then: 4-Methyl-2-oxopentanoate + CO2 <=> (2S)-2-Isopropyl-3-oxosuccinate (R01652). Non-enzymatic.

Lysine biosynthesis, mediated by LysW, 2-aminoadipate => lysine (module M00031, partly present):
(1) L-2-Aminoadipate => LysW-gamma-L-alpha-aminoadipate. Reaction R09775. No gene is listed for this step.
(2) LysW-gamma-L-alpha-aminoadipate => LysW-gamma-L-alpha-aminoadipyl 6-phosphate. LysW-gamma-L-alpha-aminoadipate + ATP <=> LysW-gamma-L-alpha-aminoadipyl 6-phosphate + ADP (R09776, EC 2.7.2.17). Catalysed by [amino group carrier protein]-L-2-aminoadipate/L-glutamate 6-kinase: GCU68_04995.
(3) LysW-gamma-L-alpha-aminoadipyl 6-phosphate => LysW-gamma-L-alpha-aminoadipate 6-semialdehyde. LysW-gamma-L-alpha-aminoadipyl 6-phosphate + NADPH + H+ <=> LysW-gamma-L-alpha-aminoadipate 6-semialdehyde + NADP+ + Orthophosphate (R09777, EC 1.2.1.103). Catalysed by [amino group carrier protein]-6-phospho-L-2-aminoadipate/5-phospho-L-glutamate reductase: GCU68_05000.
(4) LysW-gamma-L-alpha-aminoadipate 6-semialdehyde => LysW-gamma-L-lysine. LysW-gamma-L-alpha-aminoadipate 6-semialdehyde + L-Glutamate <=> LysW-gamma-L-lysine + 2-Oxoglutarate (R09778, EC 2.6.1.118). Catalysed by [amino-group carrier protein]-gamma-(L-lysyl/L-ornithyl)-L-glutamate aminotransferase: GCU68_04990.
(5) LysW-gamma-L-lysine => L-Lysine. LysW-gamma-L-lysine + H2O <=> L-Lysine + alpha-Aminoadipate carrier protein LysW (R09779, EC 3.5.1.130). Catalysed by [amino group carrier protein]-lysine/ornithine hydrolase: GCU68_04985.

Ectoine biosynthesis, aspartate => ectoine (module M00033, partly present):
(1) L-Aspartate => 4-Phospho-L-aspartate. ATP + L-Aspartate <=> ADP + 4-Phospho-L-aspartate (R00480, EC 2.7.2.4). Catalysed by aspartate kinase: GCU68_06315.
(2) 4-Phospho-L-aspartate => L-Aspartate 4-semialdehyde. L-Aspartate 4-semialdehyde + Orthophosphate + NADP+ <=> 4-Phospho-L-aspartate + NADPH + H+ (R02291, EC 1.2.1.11). Catalysed by aspartate-semialdehyde dehydrogenase: asd (GCU68_14755).
(3) L-Aspartate 4-semialdehyde => L-2,4-Diaminobutanoate. L-Glutamate + L-Aspartate 4-semialdehyde <=> 2-Oxoglutarate + L-2,4-Diaminobutanoate (R06977, EC 2.6.1.76). Catalysed by diaminobutyrate-2-oxoglutarate transaminase: GCU68_01395, GCU68_08380, GCU68_17925.
(4) L-2,4-Diaminobutanoate => N(gamma)-Acetyldiaminobutyrate. Reaction R06978. No gene is listed for this step.
(5) N(gamma)-Acetyldiaminobutyrate => Ectoine. Reaction R06979. No gene is listed for this step.

Further reactions:
* N-Acetylornithine => L-Ornithine. N-Acetylornithine + H2O <=> Acetate + L-Ornithine (R00669, EC 3.5.1.16). Catalysed by acetylornithine deacetylase: GCU68_07860, GCU68_18010.
* Links 2-Oxoglutarate + L-Phenylalanine and L-Glutamate + Phenylpyruvate. L-Phenylalanine + 2-Oxoglutarate <=> Phenylpyruvate + L-Glutamate (R00694, EC 2.6.1.1). Catalysed by aspartate aminotransferase: GCU68_00965, GCU68_11235, GCU68_14450.
* Links 2-Oxoglutarate + L-Tyrosine and L-Glutamate + 3-(4-Hydroxyphenyl)pyruvate. L-Tyrosine + 2-Oxoglutarate <=> 3-(4-Hydroxyphenyl)pyruvate + L-Glutamate (R00734, EC 2.6.1.1). Catalysed by aspartate aminotransferase: GCU68_00965, GCU68_11235, GCU68_14450.
* 2-Oxoglutarate => Succinyl-CoA. 2 Reduced ferredoxin + Succinyl-CoA + CO2 + 2 H+ <=> 2 Oxidized ferredoxin + 2-Oxoglutarate + CoA (R01197, EC 1.2.7.11, 1.2.7.3). Catalysed by 2-oxoglutarate/2-oxoacid ferredoxin oxidoreductase subunit alpha: GCU68_14435; 2-oxoglutarate/2-oxoacid ferredoxin oxidoreductase subunit beta: GCU68_14440.
* 2-Oxoglutarate => Succinyl-CoA. 2-Oxoglutarate + CoA + NAD+ <=> Succinyl-CoA + CO2 + NADH + H+ (R08549, EC 1.2.1.105). Catalysed by dihydrolipoyl dehydrogenase: lpdA (GCU68_07600).
* 2-Oxoadipate => Glutaryl-CoA. 2-Oxoadipate + CoA + NAD+ <=> Glutaryl-CoA + CO2 + NADH + H+ (R01933, EC 1.2.1.-). Catalysed by dihydrolipoyl dehydrogenase: lpdA.
* Pyruvate => Acetyl-CoA. Pyruvate + CoA + NAD+ <=> Acetyl-CoA + CO2 + NADH + H+ (R00209, EC 1.2.1.104). Catalysed by pyruvate dehydrogenase E1 component subunit alpha: pdhA (GCU68_02205), pdhA (GCU68_07585); pyruvate dehydrogenase E1 component subunit beta: GCU68_07590; dihydrolipoyl dehydrogenase: lpdA; pyruvate dehydrogenase E2 component (dihydrolipoyllysine-residue acetyltransferase): GCU68_07595.
* Pyruvate => Acetyl-CoA. 2 Reduced ferredoxin + Acetyl-CoA + CO2 + 2 H+ <=> 2 Oxidized ferredoxin + Pyruvate + CoA (R01196, EC 1.2.7.1, 1.2.7.11). Catalysed by pyruvate ferredoxin oxidoreductase alpha subunit: GCU68_13160; pyruvate ferredoxin oxidoreductase beta subunit: GCU68_13165; 2-oxoglutarate/2-oxoacid ferredoxin oxidoreductase subunit alpha: GCU68_14435; 2-oxoglutarate/2-oxoacid ferredoxin oxidoreductase subunit beta: GCU68_14440.
* 3-Methyl-2-oxobutanoic acid => 2-Methylpropanoyl-CoA. 3-Methyl-2-oxobutanoic acid + CoA + NAD+ <=> 2-Methylpropanoyl-CoA + CO2 + NADH + H+ (R01210, EC 1.2.1.25). Catalysed by dihydrolipoyl dehydrogenase: lpdA.
* 2-Oxobutanoate => Propanoyl-CoA. 2 Oxidized ferredoxin + 2-Oxobutanoate + CoA <=> 2 Reduced ferredoxin + Propanoyl-CoA + CO2 + 2 H+ (R01199, EC 1.2.7.1). Catalysed by pyruvate ferredoxin oxidoreductase alpha subunit: GCU68_13160; pyruvate ferredoxin oxidoreductase beta subunit: GCU68_13165.
* 2-Oxobutanoate <=> (S)-2-Aminobutanoate. (S)-2-Aminobutanoate + 2-Oxoglutarate <=> 2-Oxobutanoate + L-Glutamate (R10991, EC 2.6.1.42). Catalysed by branched-chain amino acid aminotransferase: GCU68_01220, GCU68_12695.
* (S)-3-Methyl-2-oxopentanoic acid => (S)-2-Methylbutanoyl-CoA. (S)-3-Methyl-2-oxopentanoic acid + CoA + NAD+ <=> (S)-2-Methylbutanoyl-CoA + CO2 + NADH + H+ (R03171, EC 1.2.1.25). Catalysed by dihydrolipoyl dehydrogenase: lpdA.
* Oxaloacetate <=> L-Aspartate. L-Aspartate + 2-Oxoglutarate <=> Oxaloacetate + L-Glutamate (R00355, EC 2.6.1.1). Catalysed by aspartate aminotransferase: GCU68_00965, GCU68_11235, GCU68_14450.
* alpha-Isopropylmalate => (2R,3S)-3-Isopropylmalate. (2R,3S)-3-Isopropylmalate <=> alpha-Isopropylmalate (R10170, EC 4.2.1.33). Catalysed by 3-isopropylmalate/(R)-2-methylmalate dehydratase large subunit: leuC; 3-isopropylmalate/(R)-2-methylmalate dehydratase small subunit: leuD.
* (2R,3S)-3-Isopropylmalate => 4-Methyl-2-oxopentanoate. (2R,3S)-3-Isopropylmalate + NAD+ <=> 4-Methyl-2-oxopentanoate + CO2 + NADH + H+ (R10052, EC 1.1.1.85). Catalysed by 3-isopropylmalate dehydrogenase: GCU68_01740.
* 4-Methyl-2-oxopentanoate <=> L-Leucine. L-Leucine + 2-Oxoglutarate <=> 4-Methyl-2-oxopentanoate + L-Glutamate (R01090, EC 2.6.1.42). Catalysed by branched-chain amino acid aminotransferase: GCU68_01220, GCU68_12695.
* 4-Methyl-2-oxopentanoate => 3-Methylbutanoyl-CoA. 4-Methyl-2-oxopentanoate + CoA + NAD+ <=> 3-Methylbutanoyl-CoA + CO2 + NADH + H+ (R01651, EC 1.2.1.25). Catalysed by dihydrolipoyl dehydrogenase: lpdA.
* L-Alanine <=> Pyruvate. L-Alanine + Glyoxylate <=> Pyruvate + Glycine (R00369, EC 2.6.1.44). Catalysed by alanine-glyoxylate transaminase / serine-glyoxylate transaminase / serine-pyruvate transaminase: GCU68_14850.
* 2-(2'-Methylthio)ethylmalic acid <=> 3-(2'-Methylthio)ethylmalic acid (R08620, EC 4.2.1.170). Catalysed by 3-isopropylmalate/(R)-2-methylmalate dehydratase large subunit: leuC.
* Links 2-Oxo-5-methylthiopentanoic acid and Homomethionine. 2-Oxo-5-methylthiopentanoic acid + L-Amino acid <=> Homomethionine + 2-Oxo acid (R08622, EC 2.6.1.-). Catalysed by branched-chain amino acid aminotransferase: GCU68_01220, GCU68_12695.
* 2-(3'-Methylthio)propylmalic acid <=> 3-(3'-Methylthio)propylmalic acid (R08624, EC 4.2.1.170). Catalysed by 3-isopropylmalate/(R)-2-methylmalate dehydratase large subunit: leuC.
* Links 2-Oxo-6-methylthiohexanoic acid and Dihomomethionine. 2-Oxo-6-methylthiohexanoic acid + L-Amino acid <=> Dihomomethionine + 2-Oxo acid (R08626, EC 2.6.1.-). Catalysed by branched-chain amino acid aminotransferase: GCU68_01220, GCU68_12695.
* 2-(4'-Methylthio)butylmalic acid <=> 3-(4'-Methylthio)butylmalic acid (R08628, EC 4.2.1.170). Catalysed by 3-isopropylmalate/(R)-2-methylmalate dehydratase large subunit: leuC.
* 2-(5'-Methylthio)pentylmalic acid <=> 3-(5'-Methylthio)pentylmalic acid (R08634, EC 4.2.1.170). Catalysed by 3-isopropylmalate/(R)-2-methylmalate dehydratase large subunit: leuC.
* 2-(6'-Methylthio)hexylmalic acid <=> 3-(6'-Methylthio)hexylmalic acid (R08641, EC 4.2.1.170). Catalysed by 3-isopropylmalate/(R)-2-methylmalate dehydratase large subunit: leuC.
* 2-(7'-Methylthio)heptylmalic acid <=> 3-(7'-Methylthio)heptylmalic acid (R08645, EC 4.2.1.170). Catalysed by 3-isopropylmalate/(R)-2-methylmalate dehydratase large subunit: leuC.

Modules complete in this genome:
* Valine/isoleucine biosynthesis, pyruvate => valine / 2-oxobutanoate => isoleucine (M00019)
* Citrate cycle, first carbon oxidation, oxaloacetate => 2-oxoglutarate (M00010)
* Citrate cycle, second carbon oxidation, 2-oxoglutarate => oxaloacetate (M00011)
* Ornithine biosynthesis, mediated by LysW, glutamate => ornithine (M00763)
* Isoleucine biosynthesis, pyruvate => 2-oxobutanoate (M00535)
* Leucine biosynthesis, 2-oxoisovalerate => 2-oxoisocaproate (M00432)
* Pyruvate oxidation, pyruvate => acetyl-CoA (M00307)

Related pathways:
* Citrate cycle (TCA cycle); Arginine biosynthesis; Alanine, aspartate and glutamate metabolism; Glycine, serine and threonine metabolism; Cysteine and methionine metabolism; Valine, leucine and isoleucine biosynthesis; Lysine biosynthesis; Lysine degradation; Pyruvate metabolism; Propanoate metabolism; Methane metabolism
